KBase model GCF_000023225.1: Methane metabolism
Organism: Desulfomicrobium baculatum DSM 4028
4 reactions and 14 genes.
The model file names no subsystems; reactions are grouped by the subsystem or pathway that their identifiers have in BiGG, VMH, KEGG or MetaCyc, so a group may be only a fragment of its pathway.

- H+ + CoM-S-S-CoB + Dihydromethanophenazine => CoM + HTP + Methanophenazine in the cytosol. Coenzyme B:coenzyme M:methanophenazine oxidoreductase (EC 1.8.98.1), encoded by (DBAC_RS04320 and DBAC_RS07200 and DBAC_RS11740) or (DBAC_RS17830 and DBAC_RS04315 and DBAC_RS11745) or (DBAC_RS04325 and DBAC_RS11765 and DBAC_RS16005). KEGG R04540.
- ATP + D-fructose-6-phosphate <=> ADP + H+ + D-fructose-1,6-bisphosphate in the cytosol. ATP:D-fructose-6-phosphate 1-phosphotransferase (EC 2.7.1.11), encoded by DBAC_RS02745 and DBAC_RS10650. KEGG R00756.
- H2O + D-fructose-1,6-bisphosphate => Phosphate + D-fructose-6-phosphate in the cytosol. D-Fructose-1,6-bisphosphate 1-phosphohydrolase (EC 3.1.3.11), encoded by DBAC_RS09350 or DBAC_RS05775. KEGG R00762.
- D-fructose-1,6-bisphosphate <=> Glycerone-phosphate + Glyceraldehyde3-phosphate in the cytosol. D-fructose-1,6-bisphosphate D-glyceraldehyde-3-phosphate-lyase (glycerone-phosphate-forming) (EC 4.1.2.13), encoded by DBAC_RS00460. KEGG R01068.

Genes: DBAC_RS02745, DBAC_RS10650, DBAC_RS09350, DBAC_RS05775, DBAC_RS00460, DBAC_RS04320, DBAC_RS07200, DBAC_RS11740, DBAC_RS17830, DBAC_RS04315, DBAC_RS11745, DBAC_RS04325, DBAC_RS11765, DBAC_RS16005